One subsystem of AGORA2 Ruminococcaceae nov ERR2221393, a genome-scale metabolic model of Ruminococcaceae nov ERR2221393, version 2.01: 11 reactions and 9 genes.

- N6-(1,2-Dicarboxyethyl)-AMP <-> AMP + Fumarate in the cytosol. adenylsuccinate lyase (EC 4.3.2.2), encoded by ERR2221393.contigs.RAST.CDS.1323.
- (S)-2-[5-Amino-1-(5-phospho-D-ribosyl)imidazole-4-carboxamido]succinate <-> 5-Amino-1-(5-Phospho-D-ribosyl)imidazole-4-carboxamide + Fumarate in the cytosol. adenylosuccinate lyase (EC 4.3.2.2), encoded by ERR2221393.contigs.RAST.CDS.1323.
- 10-Formyltetrahydrofolate + 5-Amino-1-(5-Phospho-D-ribosyl)imidazole-4-carboxamide <-> 5-Formamido-1-(5-phospho-D-ribosyl)imidazole-4-carboxamide + 5,6,7,8-Tetrahydrofolate in the cytosol. Phosphoribosylaminoimidazolecarboxamide Formyltransferase (EC 2.1.2.3), encoded by ERR2221393.contigs.RAST.CDS.2141 and ERR2221393.contigs.RAST.CDS.2141.
- Water + IMP <-> 5-Formamido-1-(5-phospho-D-ribosyl)imidazole-4-carboxamide in the cytosol. IMP Cyclohydrolase (EC 2.1.2.3, 3.5.4.10), encoded by ERR2221393.contigs.RAST.CDS.2141 and ERR2221393.contigs.RAST.CDS.2141.
- L-glutamine + Water + 5-Phospho-alpha-D-ribose 1-diphosphate -> L-glutamate + Diphosphate + 5-Phospho-beta-D-ribosylamine in the cytosol. Glutamine Phosphoribosyldiphosphate Amidotransferase (EC 2.4.2.14), encoded by ERR2221393.contigs.RAST.CDS.1324.
- ATP + Glycine + 5-Phospho-beta-D-ribosylamine -> ADP + N1-(5-Phospho-D-ribosyl)glycinamide + proton + hydrogenphosphate in the cytosol. phosphoribosylglycinamide synthetase (EC 6.3.4.13), encoded by ERR2221393.contigs.RAST.CDS.2142.
- 10-Formyltetrahydrofolate + N1-(5-Phospho-D-ribosyl)glycinamide -> N2-Formyl-N1-(5-phospho-D-ribosyl)glycinamide + proton + 5,6,7,8-Tetrahydrofolate in the cytosol. phosphoribosylglycinamide formyltransferase, irreversible (EC 2.1.2.2), encoded by ERR2221393.contigs.RAST.CDS.2140.
- ATP + N2-Formyl-N1-(5-phospho-D-ribosyl)glycinamide + L-glutamine + Water -> ADP + 2-(Formamido)-N1-(5-phospho-D-ribosyl)acetamidine + L-glutamate + proton + hydrogenphosphate in the cytosol. Phosphoribosylformylglycinamidine Synthase (EC 6.3.5.3), encoded by ERR2221393.contigs.RAST.CDS.896 and ERR2221393.contigs.RAST.CDS.896 and unknown gene.
- ATP + 2-(Formamido)-N1-(5-phospho-D-ribosyl)acetamidine -> ADP + 5-amino-1-(5-phospho-D-ribosyl)imidazole + 2 proton + hydrogenphosphate in the cytosol. phosphoribosylaminoimidazole synthase (EC 6.3.3.1), encoded by ERR2221393.contigs.RAST.CDS.2139.
- 5-amino-1-(5-phospho-D-ribosyl)imidazole + ATP + Bicarbonate -> 5-amino-1-(5-phospho-D-ribosyl)imidazole-4-carboxylate + ADP + proton + hydrogenphosphate in the cytosol. Phosphoribosylaminoimidazole carboxylase (EC 4.1.1.21), encoded by unknown gene and ERR2221393.contigs.RAST.CDS.2138.
- 5-amino-1-(5-phospho-D-ribosyl)imidazole-4-carboxylate + L-aspartate + ATP -> (S)-2-[5-Amino-1-(5-phospho-D-ribosyl)imidazole-4-carboxamido]succinate + ADP + proton + hydrogenphosphate in the cytosol. phosphoribosylaminoimidazolesuccinocarboxamide synthase (EC 6.3.2.6), encoded by ERR2221393.contigs.RAST.CDS.1325.

Genes: ERR2221393.contigs.RAST.CDS.1323, ERR2221393.contigs.RAST.CDS.2141, ERR2221393.contigs.RAST.CDS.2138, ERR2221393.contigs.RAST.CDS.2140, ERR2221393.contigs.RAST.CDS.1324, ERR2221393.contigs.RAST.CDS.2142, ERR2221393.contigs.RAST.CDS.2139, ERR2221393.contigs.RAST.CDS.1325, ERR2221393.contigs.RAST.CDS.896

Subsystem: Purine synthesis